# De Novo Triacylglycerol Biosynthesis TG(20:3(5Z,8Z,11Z)/20:5(5Z,8Z,11Z,14Z,17Z)/20:4(5Z,8Z,11Z,14Z)) (SMP0023359, PW024234)

Organism: Homo sapiens
Category: Metabolic

## Description
A triglyceride (TG, triacylglycerol, TAG, or triacylglyceride) is an ester derived from glycerol and three fatty acids. Triglycerides are the main constituents of body fat in humans and other animals, as well as vegetable fat. They are also present in the blood to enable the bidirectional transference of adipose fat and blood glucose from the liver, and are a major component of human skin oils. (Wikipedia) De novo biosynthesis of triglycerides is also known as the phosphatidic acid pathway, and it is mainly associated with the liver and adipose tissue. All membrane-localized enzymes are coloured dark green in the image. First, dihydroxyacetone phosphate (or glycerone phosphate) from glycolysis is used by the cytosolic enzyme glycerol-3-phosphate dehydrogenase [NAD(+)] to synthesize sn-glycerol 3-phosphate. Second, the mitochondrial outer membrane enzyme glycerol-3-phosphate acyltransferase esterifies an acyl-group to the sn-1 position of sn-glycerol 3-phosphate to form 1-acyl-sn-glycerol 3-phosphate (lysophosphatidic acid or LPA). The next three steps are localized to the endoplasmic reticulum membrane. The enzyme 1-acyl-sn-glycerol-3-phosphate acyltransferase converts LPA into phosphatidic acid (1,2-diacyl-sn-glycerol 3-phosphate) by esterifying an acyl-group to the sn-2 position of the glycerol backbone. Next, magnesium-dependent phosphatidate phosphatase catalyzes the conversion of phosphatidic acid into diacylglycerol. Last, the enzyme diacylglycerol O-acyltransferase synthesizes triacylglycerol from diacylglycerol and a fatty acyl-CoA.

## Reactions
1. NADH + Dihydroxyacetone phosphate + Hydrogen Ion => NAD + Glycerol 3-phosphate; enzyme: Glycerol-3-phosphate dehydrogenase [NAD(+)], cytoplasmic (GPD1)
2. Meadoyl-CoA + Glycerol 3-phosphate => Coenzyme A + LPA(20:3(5Z,8Z,11Z)/0:0); enzyme: Glycerol-3-phosphate acyltransferase 1, mitochondrial (GPAM)
3. Eicosapentaenoyl-CoA + LPA(20:3(5Z,8Z,11Z)/0:0) => Coenzyme A + PA(20:3(5Z,8Z,11Z)/20:5(5Z,8Z,11Z,14Z,17Z)); enzyme: 1-acyl-sn-glycerol-3-phosphate acyltransferase alpha (AGPAT1)
4. Water + PA(20:3(5Z,8Z,11Z)/20:5(5Z,8Z,11Z,14Z,17Z)) => DG(20:3(5Z,8Z,11Z)/20:5(5Z,8Z,11Z,14Z,17Z)/0:0) + Phosphate; enzyme: Phosphatidate phosphatase LPIN1 (LPIN1)
5. Arachidonyl-CoA + DG(20:3(5Z,8Z,11Z)/20:5(5Z,8Z,11Z,14Z,17Z)/0:0) => Coenzyme A + TG(20:3(5Z,8Z,11Z)/20:5(5Z,8Z,11Z,14Z,17Z)/20:4(5Z,8Z,11Z,14Z)); enzyme: Diacylglycerol O-acyltransferase 1 (DGAT1)

## Linked pathways
Glycolysis via Dihydroxyacetone phosphate

## Proteins
Glycerol-3-phosphate acyltransferase 1, mitochondrial (GPAM, Q9HCL2); Glycerol-3-phosphate dehydrogenase [NAD(+)], cytoplasmic (GPD1, P21695); 1-acyl-sn-glycerol-3-phosphate acyltransferase alpha (AGPAT1, Q99943); Diacylglycerol O-acyltransferase 1 (DGAT1, O75907); Phosphatidate phosphatase LPIN1 (LPIN1, Q14693)

## Metabolites
Arachidonyl-CoA; Coenzyme A; DG(20:3(5Z,8Z,11Z)/20:5(5Z,8Z,11Z,14Z,17Z)/0:0); Dihydroxyacetone phosphate; Eicosapentaenoyl-CoA; Glycerol 3-phosphate; Hydrogen Ion; LPA(20:3(5Z,8Z,11Z)/0:0); Meadoyl-CoA; NAD; NADH; PA(20:3(5Z,8Z,11Z)/20:5(5Z,8Z,11Z,14Z,17Z)); Phosphate; TG(20:3(5Z,8Z,11Z)/20:5(5Z,8Z,11Z,14Z,17Z)/20:4(5Z,8Z,11Z,14Z)); Water

## References
PMID 18238778, PMID 21873652, PMID 16214399, PMID 8944226, PMID 24549054, PMID 7772607, PMID 14702039, PMID 17974005